Bacillota_E_sp_3 (MetabioinfomicsLab/Sanguineti_2025_code): seed.pwy344
Organism: an organism or community that the file does not name
9 reactions and 2 genes.

1. D-Fructose 6-phosphate:D-glyceraldehyde-3-phosphate glycolaldehyde transferase, EC 2.2.1.1
   D-fructose-6-phosphate + Glyceraldehyde3-phosphate ⇌ D-Xylulose5-phosphate + D-Erythrose4-phosphate  (cytosol)
   Genes: mca_mca_bin_173119_contig_31152_7595_6822 and mca_mca_bin_173119_contig_31152_6740_5748

2. Sedoheptulose-7-phosphate:D-glyceraldehyde-3-phosphate glycolaldehyde transferase, EC 2.2.1.1
   Glyceraldehyde3-phosphate + Sedoheptulose7-phosphate ⇌ ribose-5-phosphate + D-Xylulose5-phosphate  (cytosol)
   Genes: mca_mca_bin_173119_contig_31152_7595_6822 and mca_mca_bin_173119_contig_31152_6740_5748

3. sedoheptulose-7-phosphate:D-glyceraldehyde-3-phosphate glycolaldehydetransferase, EC 2.2.1.1
   ribose-5-phosphate + Aminofructose 6-phosphate ⇌ Sedoheptulose7-phosphate + Iminoerythrose 4-phosphate  (cytosol)
   Genes: mca_mca_bin_173119_contig_31152_7595_6822 and mca_mca_bin_173119_contig_31152_6740_5748

4. D-Sedoheptulose-7-phosphate:thiamin diphosphate glycolaldehydetransferase, EC 2.2.1.1
   Sedoheptulose7-phosphate + TPP ⇌ ribose-5-phosphate + 2-(1,2-Dihydroxyethyl)-TPP  (cytosol)
   Genes: mca_mca_bin_173119_contig_31152_7595_6822 and mca_mca_bin_173119_contig_31152_6740_5748

5. D-xylulose-5-phosphate:thiamin diphosphate glycolaldehydetransferase, EC 2.2.1.1
   D-Xylulose5-phosphate + TPP ⇌ Glyceraldehyde3-phosphate + 2-(1,2-Dihydroxyethyl)-TPP  (cytosol)
   Genes: mca_mca_bin_173119_contig_31152_7595_6822 and mca_mca_bin_173119_contig_31152_6740_5748

6. Sedoheptulose-7-phosphate:D-glyceraldehyde-3-phosphate glycolaldehyde transferase, EC 2.2.1.1
   Glyceraldehyde3-phosphate + Sedoheptulose7-phosphate ⇌ D-Xylulose5-phosphate + alpha-D-Ribose 5-phosphate  (cytosol)
   Genes: mca_mca_bin_173119_contig_31152_7595_6822 and mca_mca_bin_173119_contig_31152_6740_5748

7. beta-D-Fructose 6-phosphate:D-glyceraldehyde-3-phosphate glycolaldehyde transferase, EC 2.2.1.1
   Glyceraldehyde3-phosphate + 6-O-phosphonato-beta-D-fructofuranose ⇌ D-Xylulose5-phosphate + D-Erythrose4-phosphate  (cytosol)
   Genes: mca_mca_bin_173119_contig_31152_7595_6822 and mca_mca_bin_173119_contig_31152_6740_5748

8. sedoheptulose-7-phosphate:D-glyceraldehyde-3-phosphate glycolaldehydetransferase, EC 2.2.1.1
   Aminofructose 6-phosphate + alpha-D-Ribose 5-phosphate ⇌ Sedoheptulose7-phosphate + Iminoerythrose 4-phosphate  (cytosol)
   Genes: mca_mca_bin_173119_contig_31152_7595_6822 and mca_mca_bin_173119_contig_31152_6740_5748

9. D-Sedoheptulose-7-phosphate:thiamin diphosphate glycolaldehydetransferase, EC 2.2.1.1
   Sedoheptulose7-phosphate + TPP ⇌ 2-(1,2-Dihydroxyethyl)-TPP + alpha-D-Ribose 5-phosphate  (cytosol)
   Genes: mca_mca_bin_173119_contig_31152_7595_6822 and mca_mca_bin_173119_contig_31152_6740_5748

Genes: mca_mca_bin_173119_contig_31152_7595_6822, mca_mca_bin_173119_contig_31152_6740_5748